Porphyrin and chlorophyll metabolism in Fusobacterium vincentii ChDC F8
Subsystem of 1307427.5 (emmamglass/PATHGENN), a genome-scale metabolic model of Fusobacterium vincentii ChDC F8. It holds 38 reactions and 39 genes.
The model file names no subsystems; reactions are grouped by the subsystem or pathway that their identifiers have in BiGG, VMH, KEGG or MetaCyc, so a group may be only a fragment of its pathway.
The model names genes by KEGG entries, such as fnc:HMPREF0946_02073. These are probably homologs, not this organism's own genes.

- Cobinamide + ATP <-> Triphosphate + Adenosyl cobinamide in the cytosol. ATP:cobinamide Cobeta-adenosyltransferase (EC 2.5.1.17), encoded by fnc:HMPREF0946_02073 or fnc:HMPREF0946_00763.
- Cob(I)yrinate diamide + ATP <-> Adenosyl cobyrinate diamide + Triphosphate in the cytosol. ATP:cob(I)yrinic acid-a,c-diamide Cobeta-adenosyltransferase (EC 2.5.1.17), encoded by fnc:HMPREF0946_02073 or fnc:HMPREF0946_00763.
- Cbl + ATP <-> Calomide + Triphosphate in the cytosol. Atp:Cob(I)Alamin Co-Beta-Adenosyltransferase (EC 2.5.1.17), encoded by fnc:HMPREF0946_02073 or fnt:HMPREF0405_01530 or fnc:HMPREF0946_00763.
- alpha-Ribazole + Adenosylcobinamide-GDP <-> H+ + GMP + Calomide in the cytosol. Cobs (EC 2.7.8.26), encoded by fnt:HMPREF0405_00849.
- 4 H2O + 4 ATP + 4 L-Glutamine + Adenosyl cobyrinate diamide <-> Adenosylcobyric acid + 4 ADP + 4 Phosphate + 4 L-Glutamate + 4 H+ in the cytosol. adenosylcobyric acid synthase (glutamine-hydrolysing) (EC 6.3.5.10), encoded by fnt:HMPREF0405_01663 or fnt:HMPREF0405_00791.
- Cobyrinate + 2 H2O + 2 ATP + 2 L-Glutamine <-> Cob(II)yrinate diamide + 2 ADP + 2 Phosphate + 2 L-Glutamate + 2 H+ in the cytosol. Cobyrinate:L-Glutamine Amido-Ligase (Adp-Forming) (EC 6.3.5.11), encoded by fnt:HMPREF0405_00796.
- Hydrogenobyrinate + 2 H2O + 2 ATP + 2 L-Glutamine <-> Hydrogenobyrinate diamide + 2 ADP + 2 Phosphate + 2 L-Glutamate + 2 H+ in the cytosol. rxn06887 (EC 6.3.5.9), encoded by fnt:HMPREF0405_00796.
- (R)-1-Aminopropan-2-yl phosphate + Adenosylcobyric acid + ATP <-> Phosphate + Adenosyl cobinamide phosphate + ADP + H+ in the cytosol. Adenosylcobinamide-Phosphate Synthase (EC 6.3.1.10), encoded by fnc:HMPREF0946_00442.
- GTP + Adenosyl cobinamide <-> GDP + H+ + Adenosyl cobinamide phosphate in the cytosol. rxn04413 (EC 2.7.1.156), encoded by fnc:HMPREF0946_00386.
- GTP + Adenosyl cobinamide phosphate <-> Adenosylcobinamide-GDP + PPi in the cytosol. Adenosyl cobinamide phosphate guanyltransferase (EC 2.7.7.62), encoded by fnc:HMPREF0946_00386.
- Adenosyl cobinamide + ATP <-> Adenosyl cobinamide phosphate + ADP + H+ in the cytosol. Adenosyl cobinamide kinase (EC 2.7.1.156), encoded by fnc:HMPREF0946_00386.
- 1-Aminopropan-2-ol + ATP + Adenosylcobyric acid <-> Adenosyl cobinamide + ADP + Phosphate + H+ in the cytosol. adenosylcobyric acid:(R)-1-aminopropan-2-ol ligase (ADP-forming) (EC 6.3.1.10), encoded by fnc:HMPREF0946_00442.
- CoproporphyrinogenIII + 2 S-Adenosyl-L-methionine <-> 2 5'-Deoxyadenosine + 2 CO2 + 2 L-Methionine + ProtoporphyrinogenIX in the cytosol. Coproporphyrinogen-Iii:S-Adenosyl-L-Methionine Oxidoreductase(Decarboxylating) (EC 1.3.98.3, 1.3.99.22), encoded by stab:STABA_v1c04150 or fnc:HMPREF0946_01675 or fnt:HMPREF0405_01156 or phx:KGNDJEFE_01857.
- ProtoporphyrinogenIX + 3 mql7 <-> 3 Menaquinol + Protoporphyrin in the cytosol. protoporphyrinogen IX:menaquinone oxidoreductase (EC 1.3.5.3), encoded by cbi:CLJ_B1069.
- H2O + Mg + Protoporphyrin + ATP <-> Mg-protoporphyrin IX + ADP + Phosphate + 3 H+ in the cytosol. Magnesium-protoporphyrin IX chelatase (EC 6.6.1.1), encoded by mten:GWK48_04115 or paut:Pdca_14000.
- L-Glutamate1-semialdehyde <-> 5-Aminolevulinate in the cytosol. (S)-4-Amino-5-oxopentanoate 4,5-aminomutase (EC 5.4.3.8), encoded by fnc:HMPREF0946_00086.
- 2 5-Aminolevulinate -> Porphobilinogen + 2 H2O + H+ in the cytosol. 5-Aminolevulinate hydro-lyase(adding 5-aminolevulinate and (EC 4.2.1.24), encoded by fnt:HMPREF0405_01246.
- H2O + 4 Porphobilinogen -> 4 NH3 + Hydroxymethylbilane in the cytosol. (4-[2-carboxyethyl]-3-[carboxymethyl]pyrrol-2-yl)methyltransferase (hydrolysing) (EC 2.5.1.61, 4.3.1.8), encoded by fne:FSDG_00690.
- Hydroxymethylbilane <-> UroporphyrinogenIII + H2O in the cytosol. Hydroxymethylbilane hydro-lyase(cyclizing) (EC 4.2.1.75), encoded by ial:IALB_0540 or fnt:HMPREF0405_00602.
- 2 S-Adenosyl-L-methionine + UroporphyrinogenIII <-> 2 S-Adenosyl-homocysteine + H+ + Precorrin 2 in the cytosol. Uroporphyrinogen Methyltransferase (EC 2.1.1.107), encoded by fnt:HMPREF0405_00602.
- S-Adenosyl-L-methionine + Precorrin 4 <-> Precorrin 5 + S-Adenosyl-homocysteine + H+ in the cytosol. S-adenosyl-L-methionine:precorrin-4 C11 methyltransferase (EC 2.1.1.133), encoded by fnt:HMPREF0405_00808 or mif:Metin_1179.
- Cobalt-precorrin 4 + S-Adenosyl-L-methionine <-> Cobalt-precorrin 5 + S-Adenosyl-homocysteine in the cytosol. Precorrin-4 C11-Methyltransferase (EC 2.1.1.133), encoded by fnt:HMPREF0405_00808 or mif:Metin_1179.
- Cobalt-precorrin 5B + S-Adenosyl-L-methionine <-> Cobalt-precorrin 6 + S-Adenosyl-homocysteine + H+ in the cytosol. S-Adenosyl-L-Methionine:Cobalt-Precorrin-5B (C1)-Methyltransferase (EC 2.1.1.195), encoded by fnt:HMPREF0405_00801 or pth:PTH_0951 or fpa:FPR_29210 or fpr:FP2_02770.
- Precorrin 2 + S-Adenosyl-L-methionine <-> Precorrin 3A + S-Adenosyl-homocysteine + H+ in the cytosol. S-Adenosyl-L-methionine:precorrin-4 C20-methyltransferase (EC 2.1.1.130), encoded by fnt:HMPREF0405_00807.
- Cobalt-precorrin 2 + S-Adenosyl-L-methionine <-> Cobalt-factor III + S-Adenosyl-homocysteine + H+ in the cytosol. S-adenosyl-L-methionine:cobalt-factor-II C20-methyltransferase (EC 2.1.1.151), encoded by fnt:HMPREF0405_00807.
- Precorrin 3B + S-Adenosyl-L-methionine <-> Precorrin 4 + S-Adenosyl-homocysteine + 2 H+ in the cytosol. S-Adenosyl-L-methionine:precorrin-3B C17-methyltransferase (EC 2.1.1.131), encoded by fnc:HMPREF0946_00417.
- Cobalt-precorrin 3 + S-Adenosyl-L-methionine <-> Cobalt-precorrin 4 + S-Adenosyl-homocysteine + H+ in the cytosol. precorrin-3B C17-methyltransferase (EC 2.1.1.131), encoded by fnc:HMPREF0946_00417.
- NADPH + 2 H+ + Cobalt-precorrin 6 <-> Cobalt-precorrin 6B + NADP in the cytosol. precorrin-6A reductase (EC 1.3.1.54), encoded by fnt:HMPREF0405_00818.
- H2O + Cobalt-precorrin 5 <-> H+ + Acetaldehyde + Cobalt-precorrin 5B in the cytosol. Cobalt-Precorrin5A Hydrolase (EC 3.7.1.12), encoded by fnc:HMPREF0946_00418.
- NAD + Precorrin 2 <-> NADH + 2 H+ + Sirohydrochlorin in the cytosol. S-Adenosyl-L-methionine:uroporphyrin-III C-methyltransferase (EC 1.3.1.76), encoded by fnc:HMPREF0946_00085.
- Co2+ + Sirohydrochlorin <-> 2 H+ + Cobalt-precorrin 2 in the cytosol. Anaerobic Cobalt Chelatase (EC 4.99.1.3), encoded by fnc:HMPREF0946_00716 or vbc:C5Q97_14600 or kal:KALB_1452.
- Fe2+ + Sirohydrochlorin <-> Siroheme + 2 H+ in the cytosol. Sirohydrochlorin Ferrochelatase (EC 4.99.1.4), encoded by fnc:HMPREF0946_00085.
- Cobalt-precorrin 8 <-> H+ + Cobyrinate in the cytosol. precorrin-8X methylmutase (EC 5.4.1.2, 5.4.99.60), encoded by fnt:HMPREF0405_00798.
- Precorrin 8 + 3 H+ <-> Hydrogenobyrinate in the cytosol. Precorrin 8X 11,12-methylmutase (EC 5.4.1.2, 5.4.99.61), encoded by fnt:HMPREF0405_00798.
- L-Threonine phosphate + H+ -> CO2 + (R)-1-Aminopropan-2-yl phosphate in the cytosol. L-threonine-O-3-phosphate carboxy-lyase (EC 4.1.1.81), encoded by fnt:HMPREF0405_00795.
- Dimethylbenzimidazole + Nicotinate ribonucleotide <-> H+ + Niacin + alpha-Ribazole 5'-phosphate in the cytosol. CobT (EC 2.4.2.21), encoded by fnt:HMPREF0405_00851.
- alpha-Ribazole 5'-phosphate + H2O -> alpha-Ribazole + Phosphate in the cytosol. alpha-ribazole 5-phosphate phosphatase (EC 3.1.3.73), encoded by fnt:HMPREF0405_00850.
- Precorrin 6B + NADP <-> Precorrin 6A + NADPH + H+ in the cytosol. precorrin-6Y:NADP+ oxidoreductase (EC 1.3.1.54), encoded by fnt:HMPREF0405_00818.

Genes: fnc:HMPREF0946_00442, mten:GWK48_04115, paut:Pdca_14000, ial:IALB_0540, fnt:HMPREF0405_00602, fnt:HMPREF0405_00808, mif:Metin_1179, cbi:CLJ_B1069, fnc:HMPREF0946_02073, fnc:HMPREF0946_00763, fnt:HMPREF0405_01530, fnc:HMPREF0946_00386, stab:STABA_v1c04150, fnc:HMPREF0946_01675, fnt:HMPREF0405_01156, phx:KGNDJEFE_01857, fnt:HMPREF0405_00801, pth:PTH_0951, fpa:FPR_29210, fpr:FP2_02770, fnt:HMPREF0405_00807, fnt:HMPREF0405_00796, fnc:HMPREF0946_00418, fnt:HMPREF0405_01663, fnt:HMPREF0405_00791, fnc:HMPREF0946_00716, vbc:C5Q97_14600, kal:KALB_1452, fnc:HMPREF0946_00086, fnt:HMPREF0405_00849, fnt:HMPREF0405_00798, fnt:HMPREF0405_01246, fnt:HMPREF0405_00850, fnt:HMPREF0405_00795, fnc:HMPREF0946_00085, fnt:HMPREF0405_00851, fne:FSDG_00690, fnt:HMPREF0405_00818, fnc:HMPREF0946_00417